Glyoxylate and dicarboxylate metabolism in Serratia marcescens WW4
Subsystem of Path2Models BMID000000142269, a genome-scale metabolic model of Serratia marcescens WW4. It holds 29 reactions and 34 genes.
The model assigns no subsystems; reactions are grouped by the KEGG pathway of their KEGG reaction, so a group may be only a fragment of its pathway. Arrows are two-way because the pipeline did not curate directions.

1. isocitrate hydro-lyase (cis-aconitate-forming), EC 4.2.1.3
   H2O + cis-aconitate(3-) <-> isocitrate(3-)  (intracellular)
   Genes: SMWW4_v1c26520 or SMWW4_v1c41130

2. isocitrate glyoxylate-lyase (succinate-forming), EC 4.1.3.1
   isocitrate(3-) <-> succinate(2-) + glyoxylate  (intracellular)
   Genes: SMWW4_v1c44650

3. acetyl-CoA:glyoxylate C-acetyltransferase (thioester-hydrolysing, carboxymethyl-forming), EC 2.3.3.9, 4.1.3.2
   H2O + acetyl-CoA(4-) + glyoxylate <-> H(+) + CoA + (S)-malate  (intracellular)
   Genes: SMWW4_v1c44660

4. (S)-malate:NAD+ oxidoreductase, EC 1.1.1.299, 1.1.1.37, 1.1.1.38
   H(+) + NADH(2-) + oxaloacetate <-> NAD(+) + (S)-malate  (intracellular)
   Genes: SMWW4_v1c04110

5. D-Glycerate:NAD+ 2-oxidoreductase, EC 1.1.1.26, 1.1.1.29, 1.1.1.79, 1.1.1.81
   H(+) + NADH(2-) + 3-hydroxypyruvate <-> D-glycerate + NAD(+)  (intracellular)
   Genes: SMWW4_v1c18930 or SMWW4_v1c39960

6. ATP:(R)-glycerate 3-phosphotransferase, EC 2.7.1.31
   H(+) + 3-phospho-D-glycerate + ADP <-> D-glycerate + ATP  (intracellular)
   Genes: SMWW4_v1c10810 or SMWW4_v1c11150

7. D-Glycerate:NADP+ 2-oxidoreductase, EC 1.1.1.79, 1.1.1.81, 1.1.1.92
   H(+) + 3-hydroxypyruvate + NADPH <-> D-glycerate + NADP(+)  (intracellular)
   Genes: SMWW4_v1c18930 or SMWW4_v1c39960

8. glycolate:NADP+ oxidoreductase, EC 1.1.1.26, 1.1.1.79
   H(+) + NADPH + glyoxylate <-> glycolate + NADP(+)  (intracellular)
   Genes: SMWW4_v1c18930

9. 2-Phosphoglycolate phosphohydrolase, EC 3.1.3.18
   H2O + 2-phosphonatoglycolate(3-) <-> glycolate + phosphate  (intracellular)
   Genes: SMWW4_v1c45540

10. Glycolate:oxygen 2-oxidoreductase, EC 1.1.3.-, 1.1.3.15
   hydrogen peroxide + glyoxylate <-> glycolate + dioxygen  (intracellular)
   Genes: SMWW4_v1c18930

11. Glycolate:NAD+ oxidoreductase, EC 1.1.1.26, 1.1.1.29, 1.1.1.79
   H(+) + NADH(2-) + glyoxylate <-> glycolate + NAD(+)  (intracellular)
   Genes: SMWW4_v1c18930

12. glycolate:acceptor 2-oxidoreductase, EC 1.1.99.14
   AH2 + glyoxylate <-> glycolate + an oxidized electron acceptor  (intracellular)
   Genes: SMWW4_v1c18930

13. Formate:NAD+ oxidoreductase, EC 1.2.1.2
   formate + NAD(+) <-> NADH(2-) + CO(2)  (intracellular)
   Genes: SMWW4_v1c00710 or SMWW4_v1c00720 or SMWW4_v1c00730 or SMWW4_v1c00740

14. Oxalate carboxy-lyase, EC 4.1.1.2
   H(+) + oxalate(2-) <-> CO(2) + formate  (intracellular)
   Genes: SMWW4_v1c23400

15. glyoxylate carboxy-lyase (dimerizing; tartronate-semialdehyde-forming), EC 4.1.1.47
   H(+) + 2 glyoxylate <-> CO(2) + 2-hydroxy-3-oxopropanoate  (intracellular)
   Genes: SMWW4_v1c11110

16. hydroxypyruvate aldose-ketose-isomerase, EC 5.3.1.22
   3-hydroxypyruvate <-> 2-hydroxy-3-oxopropanoate  (intracellular)
   Genes: SMWW4_v1c11120 or SMWW4_v1c14750

17. glycine synthase, EC 1.4.4.2, 1.8.1.4, 2.1.2.10
   glycine + (6S)-5,6,7,8-tetrahydrofolate + NAD(+) <-> NADH(2-) + CO(2) + NH4(+) + (6R)-5,10-methylenetetrahydrofolate  (intracellular)
   Genes: SMWW4_v1c40270 or SMWW4_v1c40280

18. 5,10-Methylenetetrahydrofolate:glycine hydroxymethyltransferase, EC 2.1.2.1
   (6R)-5,10-methylenetetrahydrofolate + H2O + glycine <-> L-serine + (6S)-5,6,7,8-tetrahydrofolate  (intracellular)
   Genes: SMWW4_v1c37390 or SMWW4_v1c40280

19. L-Serine:glyoxylate aminotransferase, EC 2.6.1.45
   L-serine + glyoxylate <-> glycine + 3-hydroxypyruvate  (intracellular)
   Genes: SMWW4_v1c37390

20. 10-Formyltetrahydrofolate amidohydrolase, EC 3.5.1.10
   H2O + 10-formyltetrahydrofolate(2-) <-> H(+) + formate + (6S)-5,6,7,8-tetrahydrofolate  (intracellular)
   Genes: SMWW4_v1c27260

21. meso-tartrate:NAD+ oxidoreductase, EC 1.1.1.93, 1.3.1.7
   H(+) + NADH(2-) + 2-hydroxy-3-oxosuccinate(2-) <-> (2R,3S)-tartrate + NAD(+)  (intracellular)
   Genes: SMWW4_v1c40510

22. R06180, EC 1.1.1.93
   H(+) + NADH(2-) + 2-hydroxy-3-oxosuccinate(2-) <-> NAD(+) + L-tartrate  (intracellular)
   Genes: SMWW4_v1c40510

23. L-Glutamate:ammonia ligase (ADP-forming), EC 6.3.1.2
   H(+) + L-glutamine zwitterion + ADP + phosphate <-> NH4(+) + ATP + L-glutamate  (intracellular)
   Genes: SMWW4_v1c47980 or SMWW4_v1c41420

24. hydrogen-peroxide:hydrogen-peroxide oxidoreductase, EC 1.11.1.21, 1.11.1.6
   2 H2O + dioxygen <-> 2 hydrogen peroxide  (intracellular)
   Genes: SMWW4_v1c33880

25. D-Ribulose 1,5-bisphosphate oxygenase, EC 4.1.1.-, 4.1.1.39
   2 H(+) + 3-phospho-D-glycerate + 2-phosphonatoglycolate(3-) <-> D-ribulose 1,5-bisphosphate(4-) + dioxygen  (intracellular)
   Genes: SMWW4_v1c02450

26. 4-hydroxy-2-oxoglutarate glyoxylate-lyase (pyruvate-forming), EC 4.1.1.3, 4.1.2.14, 4.1.3.16
   pyruvate + glyoxylate <-> 4-hydroxy-2-oxoglutarate(2-)  (intracellular)
   Genes: SMWW4_v1c27800 or SMWW4_v1c44630

27. citrate hydro-lyase (cis-aconitate-forming), EC 4.2.1.3, 4.2.1.4
   H2O + cis-aconitate(3-) <-> citrate  (intracellular)
   Genes: SMWW4_v1c26520 or SMWW4_v1c41130

28. acetyl-CoA:oxaloacetate C-acetyltransferase (thioester-hydrolysing), EC 2.3.3.1, 2.3.3.3, 4.1.3.7
   H2O + acetyl-CoA(4-) + oxaloacetate <-> H(+) + CoA + citrate  (intracellular)
   Genes: SMWW4_v1c12260 or SMWW4_v1c32160 or SMWW4_v1c32170 or SMWW4_v1c32180

29. Acetyl-CoA:acetyl-CoA C-acetyltransferase, EC 2.3.1.16, 2.3.1.9
   CoA + acetoacetyl-CoA(4-) <-> 2 acetyl-CoA(4-)  (intracellular)
   Genes: SMWW4_v1c05320

Genes: SMWW4_v1c26520, SMWW4_v1c41130, SMWW4_v1c12260, SMWW4_v1c32160, SMWW4_v1c32170, SMWW4_v1c32180, SMWW4_v1c04110, SMWW4_v1c05320, SMWW4_v1c47980, SMWW4_v1c41420, SMWW4_v1c10810, SMWW4_v1c11150, SMWW4_v1c37390, SMWW4_v1c40280, SMWW4_v1c18930, SMWW4_v1c39960, SMWW4_v1c44660, SMWW4_v1c11120, SMWW4_v1c14750, SMWW4_v1c27800, SMWW4_v1c44630, SMWW4_v1c44650, SMWW4_v1c27260, SMWW4_v1c23400, SMWW4_v1c00710, SMWW4_v1c00720, SMWW4_v1c00730, SMWW4_v1c00740, SMWW4_v1c11110, SMWW4_v1c40510, SMWW4_v1c45540, SMWW4_v1c40270, SMWW4_v1c33880, SMWW4_v1c02450